Reactions with no subsystem in an organism or community that the file does not name (part 144 of 453)
Subsystem of ATLASmodel_new (apachecolab/GEM-Generation-Pipeline), a genome-scale metabolic model of an organism or community that the file does not name. It holds 133845 reactions.

33629. R13306
   NADPH + Oxygen + H+ + Digiferrugineol <=> H2O + NADP+|NADP|Nicotinamideadenine dinucleotide phosphate|beta-Nicotinamideadenine dinucleotide phosphate|TPN|Triphosphopyridinenucleotide| + Lucidin

33630. R13309
   NADPH + Oxygen + H+ + 2-Hydroxymethylanthraquinone <=> H2O + NADP+|NADP|Nicotinamideadenine dinucleotide phosphate|beta-Nicotinamideadenine dinucleotide phosphate|TPN|Triphosphopyridinenucleotide| + Digiferrugineol

33631. R13310
   NADPH + Oxygen + H+ + Platyphylline <=> H2O + NADP+|NADP|Nicotinamideadenine dinucleotide phosphate|beta-Nicotinamideadenine dinucleotide phosphate|TPN|Triphosphopyridinenucleotide| + Rosmarinine

33632. R13311
   NADPH + Oxygen + H+ + Lawsone <=> H2O + NADP+|NADP|Nicotinamideadenine dinucleotide phosphate|beta-Nicotinamideadenine dinucleotide phosphate|TPN|Triphosphopyridinenucleotide| + 3,5-Dihydroxy-1,4-naphthoquinone

33633. R13312
   NADPH + Oxygen + H+ + Plumbagin <=> H2O + NADP+|NADP|Nicotinamideadenine dinucleotide phosphate|beta-Nicotinamideadenine dinucleotide phosphate|TPN|Triphosphopyridinenucleotide| + Droserone

33634. R13313
   NADPH + Oxygen + H+ + Seneciphylline <=> H2O + NADP+|NADP|Nicotinamideadenine dinucleotide phosphate|beta-Nicotinamideadenine dinucleotide phosphate|TPN|Triphosphopyridinenucleotide| + Riddelline

33635. R13314
   NADPH + Oxygen + H+ + Supinidine <=> H2O + NADP+|NADP|Nicotinamideadenine dinucleotide phosphate|beta-Nicotinamideadenine dinucleotide phosphate|TPN|Triphosphopyridinenucleotide| + Retronecine

33636. R18026
   2 NADPH + Oxygen + H+ + O-7-Angelylheliotridine <=> H2O + 2 NADP+|NADP|Nicotinamideadenine dinucleotide phosphate|beta-Nicotinamideadenine dinucleotide phosphate|TPN|Triphosphopyridinenucleotide| + Retronecine + Tiglic acid

33637. R19826
   Oxygen + 2 H+ + Retronecine <=> H2O + Crotanecine

33638. R19994
   Oxygen + 2 H+ + Supinidine <=> H2O + Retronecine

33639. R32415
   Ethanol + O-7-Angelylheliotridine <=> Retronecine + Ethyl tiglate

33640. R33809
   Tropine + O-7-Angelylheliotridine <=> Retronecine + Tigloidine

33641. R127066
   H2O + O-7-Angelylheliotridine <=> Retronecine + Tiglic acid

33642. R17917
   2 NADPH + Oxygen + H+ + Microhelenin C <=> H2O + 2 NADP+|NADP|Nicotinamideadenine dinucleotide phosphate|beta-Nicotinamideadenine dinucleotide phosphate|TPN|Triphosphopyridinenucleotide| + Tiglic acid + Plenolin

33643. R13315
   NADPH + Oxygen + H+ + Rubiadin <=> H2O + NADP+|NADP|Nicotinamideadenine dinucleotide phosphate|beta-Nicotinamideadenine dinucleotide phosphate|TPN|Triphosphopyridinenucleotide| + Lucidin

33644. R13316
   NADPH + Oxygen + H+ + Tectoquinone <=> H2O + NADP+|NADP|Nicotinamideadenine dinucleotide phosphate|beta-Nicotinamideadenine dinucleotide phosphate|TPN|Triphosphopyridinenucleotide| + 2-Hydroxymethylanthraquinone

33645. R13317
   NADPH + Oxygen + H+ + Symlandine <=> H2O + NADP+|NADP|Nicotinamideadenine dinucleotide phosphate|beta-Nicotinamideadenine dinucleotide phosphate|TPN|Triphosphopyridinenucleotide| + Echimidine

33646. R13318
   NADPH + Oxygen + H+ + Dalbergin <=> H2O + NADP+|NADP|Nicotinamideadenine dinucleotide phosphate|beta-Nicotinamideadenine dinucleotide phosphate|TPN|Triphosphopyridinenucleotide| + Melannin

33647. R13319
   NADPH + Oxygen + H+ + Deguelin <=> H2O + NADP+|NADP|Nicotinamideadenine dinucleotide phosphate|beta-Nicotinamideadenine dinucleotide phosphate|TPN|Triphosphopyridinenucleotide| + Toxicarol

33648. R13320
   NADPH + Oxygen + H+ + Deguelin <=> H2O + NADP+|NADP|Nicotinamideadenine dinucleotide phosphate|beta-Nicotinamideadenine dinucleotide phosphate|TPN|Triphosphopyridinenucleotide| + Tephrosin

33649. R13323
   NADPH + Oxygen + H+ + Forsythiaside <=> H2O + NADP+|NADP|Nicotinamideadenine dinucleotide phosphate|beta-Nicotinamideadenine dinucleotide phosphate|TPN|Triphosphopyridinenucleotide| + Suspensaside

33650. R13325
   NADPH + Oxygen + H+ + 6-Paradol <=> H2O + NADP+|NADP|Nicotinamideadenine dinucleotide phosphate|beta-Nicotinamideadenine dinucleotide phosphate|TPN|Triphosphopyridinenucleotide| + [6]-Gingerol

33651. R13326
   NADPH + Oxygen + H+ + Plantamajoside <=> H2O + NADP+|NADP|Nicotinamideadenine dinucleotide phosphate|beta-Nicotinamideadenine dinucleotide phosphate|TPN|Triphosphopyridinenucleotide| + Hellicoside

33652. R13327
   NADPH + Oxygen + H+ + Verbascoside <=> H2O + NADP+|NADP|Nicotinamideadenine dinucleotide phosphate|beta-Nicotinamideadenine dinucleotide phosphate|TPN|Triphosphopyridinenucleotide| + Plantamajoside

33653. R13330
   NADPH + Oxygen + H+ + Osajin <=> H2O + NADP+|NADP|Nicotinamideadenine dinucleotide phosphate|beta-Nicotinamideadenine dinucleotide phosphate|TPN|Triphosphopyridinenucleotide| + Pomiferin

33654. R13331
   NADPH + Oxygen + H+ + Prunetin <=> H2O + NADP+|NADP|Nicotinamideadenine dinucleotide phosphate|beta-Nicotinamideadenine dinucleotide phosphate|TPN|Triphosphopyridinenucleotide| + Cajanin

33655. R13333
   NADPH + Oxygen + H+ + Puerarin <=> H2O + NADP+|NADP|Nicotinamideadenine dinucleotide phosphate|beta-Nicotinamideadenine dinucleotide phosphate|TPN|Triphosphopyridinenucleotide| + Genistein 8-C-glucoside

33656. R13334
   NADPH + Oxygen + H+ + (-)-Sativan <=> H2O + NADP+|NADP|Nicotinamideadenine dinucleotide phosphate|beta-Nicotinamideadenine dinucleotide phosphate|TPN|Triphosphopyridinenucleotide| + Mucronulatol

33657. R13336
   NADPH + Oxygen + H+ + Wighteone <=> H2O + NADP+|NADP|Nicotinamideadenine dinucleotide phosphate|beta-Nicotinamideadenine dinucleotide phosphate|TPN|Triphosphopyridinenucleotide| + Luteone

33658. R13337
   NADPH + Oxygen + H+ + Arctigenin <=> H2O + NADP+|NADP|Nicotinamideadenine dinucleotide phosphate|beta-Nicotinamideadenine dinucleotide phosphate|TPN|Triphosphopyridinenucleotide| + Trachelogenin

33659. R13338
   NADPH + Oxygen + H+ + 4'-Demethyldeoxypodophyllotoxin <=> H2O + NADP+|NADP|Nicotinamideadenine dinucleotide phosphate|beta-Nicotinamideadenine dinucleotide phosphate|TPN|Triphosphopyridinenucleotide| + 4'-Demethylpodophyllotoxin

33660. R13339
   NADPH + Oxygen + H+ + 4'-Demethyldeoxypodophyllotoxin <=> H2O + NADP+|NADP|Nicotinamideadenine dinucleotide phosphate|beta-Nicotinamideadenine dinucleotide phosphate|TPN|Triphosphopyridinenucleotide| + alpha-Peltatin

33661. R13340
   NADPH + Oxygen + H+ + Deoxypodophyllotoxin <=> H2O + NADP+|NADP|Nicotinamideadenine dinucleotide phosphate|beta-Nicotinamideadenine dinucleotide phosphate|TPN|Triphosphopyridinenucleotide| + Picropodophyllin

33662. R13342
   NADPH + Oxygen + H+ + Justicidin B <=> H2O + NADP+|NADP|Nicotinamideadenine dinucleotide phosphate|beta-Nicotinamideadenine dinucleotide phosphate|TPN|Triphosphopyridinenucleotide| + Diphyllin

33663. R13343
   NADPH + Oxygen + H+ + Deoxypeganine <=> H2O + NADP+|NADP|Nicotinamideadenine dinucleotide phosphate|beta-Nicotinamideadenine dinucleotide phosphate|TPN|Triphosphopyridinenucleotide| + Peganine

33664. R13344
   NADPH + Oxygen + H+ + Deoxyvasicinone <=> H2O + NADP+|NADP|Nicotinamideadenine dinucleotide phosphate|beta-Nicotinamideadenine dinucleotide phosphate|TPN|Triphosphopyridinenucleotide| + Vasicinone

33665. R13345
   NADPH + Oxygen + H+ + Dictamnine <=> H2O + NADP+|NADP|Nicotinamideadenine dinucleotide phosphate|beta-Nicotinamideadenine dinucleotide phosphate|TPN|Triphosphopyridinenucleotide| + Robustine

33666. R13346
   NADPH + Oxygen + H+ + Acetosyringone <=> H2O + NADP+|NADP|Nicotinamideadenine dinucleotide phosphate|beta-Nicotinamideadenine dinucleotide phosphate|TPN|Triphosphopyridinenucleotide| + Danielone

33667. R13347
   NADPH + Oxygen + H+ + gamma-Fagarine <=> H2O + NADP+|NADP|Nicotinamideadenine dinucleotide phosphate|beta-Nicotinamideadenine dinucleotide phosphate|TPN|Triphosphopyridinenucleotide| + Haplopine

33668. R13348
   NADPH + Oxygen + H+ + Matairesinol <=> H2O + NADP+|NADP|Nicotinamideadenine dinucleotide phosphate|beta-Nicotinamideadenine dinucleotide phosphate|TPN|Triphosphopyridinenucleotide| + Nortrachelogenin

33669. R13352
   NADPH + Oxygen + H+ + Lunacrine <=> H2O + NADP+|NADP|Nicotinamideadenine dinucleotide phosphate|beta-Nicotinamideadenine dinucleotide phosphate|TPN|Triphosphopyridinenucleotide| + Balfourodine

33670. R13353
   NADPH + Oxygen + H+ + Paeonol <=> H2O + NADP+|NADP|Nicotinamideadenine dinucleotide phosphate|beta-Nicotinamideadenine dinucleotide phosphate|TPN|Triphosphopyridinenucleotide| + 2',6'-Dihydroxy-4'-methoxyacetophenone

33671. R13354
   NADPH + Oxygen + H+ + Peganine <=> H2O + NADP+|NADP|Nicotinamideadenine dinucleotide phosphate|beta-Nicotinamideadenine dinucleotide phosphate|TPN|Triphosphopyridinenucleotide| + Vasicinol

33672. R13357
   NADPH + Oxygen + H+ + Lupanine <=> H2O + NADP+|NADP|Nicotinamideadenine dinucleotide phosphate|beta-Nicotinamideadenine dinucleotide phosphate|TPN|Triphosphopyridinenucleotide| + Nuttalline

33673. R13361
   NADPH + Oxygen + H+ + (-)-Sparteine <=> H2O + NADP+|NADP|Nicotinamideadenine dinucleotide phosphate|beta-Nicotinamideadenine dinucleotide phosphate|TPN|Triphosphopyridinenucleotide| + Retamine

33674. R13362
   NADPH + Oxygen + H+ + (15,1)-Cardanol <=> H2O + NADP+|NADP|Nicotinamideadenine dinucleotide phosphate|beta-Nicotinamideadenine dinucleotide phosphate|TPN|Triphosphopyridinenucleotide| + Bilobol

33675. R13364
   NADPH + Oxygen + H+ + Cycloprotobuxine C <=> H2O + NADP+|NADP|Nicotinamideadenine dinucleotide phosphate|beta-Nicotinamideadenine dinucleotide phosphate|TPN|Triphosphopyridinenucleotide| + Cyclovirobuxine C

33676. R13365
   NADPH + Oxygen + H+ + Germine <=> H2O + NADP+|NADP|Nicotinamideadenine dinucleotide phosphate|beta-Nicotinamideadenine dinucleotide phosphate|TPN|Triphosphopyridinenucleotide| + Protoverine

33677. R13366
   NADPH + Oxygen + H+ + Protoveratrine A <=> H2O + NADP+|NADP|Nicotinamideadenine dinucleotide phosphate|beta-Nicotinamideadenine dinucleotide phosphate|TPN|Triphosphopyridinenucleotide| + Protoveratrine B

33678. R13367
   NADPH + Oxygen + H+ + Zygadenine <=> H2O + NADP+|NADP|Nicotinamideadenine dinucleotide phosphate|beta-Nicotinamideadenine dinucleotide phosphate|TPN|Triphosphopyridinenucleotide| + Germine

33679. R13368
   NADPH + Oxygen + H+ + Tropacocaine <=> H2O + NADP+|NADP|Nicotinamideadenine dinucleotide phosphate|beta-Nicotinamideadenine dinucleotide phosphate|TPN|Triphosphopyridinenucleotide| + Cochlearine

33680. R13369
   NADPH + Oxygen + H+ + Calystegin A3 <=> H2O + NADP+|NADP|Nicotinamideadenine dinucleotide phosphate|beta-Nicotinamideadenine dinucleotide phosphate|TPN|Triphosphopyridinenucleotide| + Calystegin B2

33681. R13370
   NADPH + Oxygen + H+ + Carbendazim <=> H2O + NADP+|NADP|Nicotinamideadenine dinucleotide phosphate|beta-Nicotinamideadenine dinucleotide phosphate|TPN|Triphosphopyridinenucleotide| + Methyl 5-hydroxy-2-benzimidazole carbamate

33682. R13371
   NADPH + Oxygen + H+ + 2-Nitrofluorene <=> H2O + NADP+|NADP|Nicotinamideadenine dinucleotide phosphate|beta-Nicotinamideadenine dinucleotide phosphate|TPN|Triphosphopyridinenucleotide| + 9-Hydroxy-2-nitrofluorene

33683. R13380
   NADPH + Oxygen + H+ + HBA <=> H2O + NADP+|NADP|Nicotinamideadenine dinucleotide phosphate|beta-Nicotinamideadenine dinucleotide phosphate|TPN|Triphosphopyridinenucleotide| + (-)-erythro-(2R,3R)-Dihydroxybutylamide

33684. R13381
   NADPH + Oxygen + H+ + 5-Methyl-2-furaldehyde <=> H2O + NADP+|NADP|Nicotinamideadenine dinucleotide phosphate|beta-Nicotinamideadenine dinucleotide phosphate|TPN|Triphosphopyridinenucleotide| + 5-Hydroxymethyl-2-furaldehyde

33685. R13385
   NADPH + Oxygen + H+ + 7-Hydroxyflavone <=> H2O + NADP+|NADP|Nicotinamideadenine dinucleotide phosphate|beta-Nicotinamideadenine dinucleotide phosphate|TPN|Triphosphopyridinenucleotide| + Chrysin

33686. R13386
   NADPH + Oxygen + H+ + 7-Hydroxyflavone <=> H2O + NADP+|NADP|Nicotinamideadenine dinucleotide phosphate|beta-Nicotinamideadenine dinucleotide phosphate|TPN|Triphosphopyridinenucleotide| + 7,4'-Dihydroxyflavone

33687. R13388
   NADPH + Oxygen + H+ + Oligomycin C <=> H2O + NADP+|NADP|Nicotinamideadenine dinucleotide phosphate|beta-Nicotinamideadenine dinucleotide phosphate|TPN|Triphosphopyridinenucleotide| + Oligomycin A

33688. R13389
   NADPH + Oxygen + H+ + 6-(3,3-Dimethylallyl)chrysin <=> H2O + NADP+|NADP|Nicotinamideadenine dinucleotide phosphate|beta-Nicotinamideadenine dinucleotide phosphate|TPN|Triphosphopyridinenucleotide| + 6-(3,3-DMA)galangin

33689. R13390
   NADPH + Oxygen + H+ + 8-(3,3-Dimethylallyl)chrysin <=> H2O + NADP+|NADP|Nicotinamideadenine dinucleotide phosphate|beta-Nicotinamideadenine dinucleotide phosphate|TPN|Triphosphopyridinenucleotide| + Glepidotin A

33690. R13395
   NADPH + Oxygen + H+ + Phenanthrene <=> H2O + NADP+|NADP|Nicotinamideadenine dinucleotide phosphate|beta-Nicotinamideadenine dinucleotide phosphate|TPN|Triphosphopyridinenucleotide| + 9-Hydroxyphenanthrene

33691. R13396
   NADPH + Oxygen + H+ + Phenanthrene <=> H2O + NADP+|NADP|Nicotinamideadenine dinucleotide phosphate|beta-Nicotinamideadenine dinucleotide phosphate|TPN|Triphosphopyridinenucleotide| + 1-Phenanthrol

33692. R13399
   NADPH + Oxygen + H+ + Deshydroxy-C-1027 chromophore <=> H2O + NADP+|NADP|Nicotinamideadenine dinucleotide phosphate|beta-Nicotinamideadenine dinucleotide phosphate|TPN|Triphosphopyridinenucleotide| + C-1027 Chromophore

33693. R13400
   NADPH + Oxygen + H+ + Aromatized deshydroxy-C-1027 chromophore <=> H2O + NADP+|NADP|Nicotinamideadenine dinucleotide phosphate|beta-Nicotinamideadenine dinucleotide phosphate|TPN|Triphosphopyridinenucleotide| + Aromatized C-1027 chromophore

33694. R13401
   NADPH + Oxygen + H+ + 3-(3-Hydroxyphenyl)propanoic acid <=> H2O + NADP+|NADP|Nicotinamideadenine dinucleotide phosphate|beta-Nicotinamideadenine dinucleotide phosphate|TPN|Triphosphopyridinenucleotide| + 3,4-Dihydroxyphenylpropanoate

33695. R13402
   NADPH + Oxygen + H+ + 3-(3-Hydroxyphenyl)propanoic acid <=> H2O + NADP+|NADP|Nicotinamideadenine dinucleotide phosphate|beta-Nicotinamideadenine dinucleotide phosphate|TPN|Triphosphopyridinenucleotide| + 3-(2,3-Dihydroxyphenyl)propanoate

33696. R131583
   3-(2,3-Dihydroxyphenyl)propanoate <=> CO2 + 3-Ethylcatechol

33697. R13409
   NADPH + Oxygen + H+ + Deoxyloganin tetraacetate <=> H2O + NADP+|NADP|Nicotinamideadenine dinucleotide phosphate|beta-Nicotinamideadenine dinucleotide phosphate|TPN|Triphosphopyridinenucleotide| + 7-Epiloganin tetraacetate

33698. R13410
   NADPH + Oxygen + H+ + 8-Epiiridotrial glucoside <=> H2O + NADP+|NADP|Nicotinamideadenine dinucleotide phosphate|beta-Nicotinamideadenine dinucleotide phosphate|TPN|Triphosphopyridinenucleotide| + 7-Deoxyloganate

33699. R13413
   NADPH + Oxygen + H+ + Cyclo(L-Phe-L-Pro) <=> H2O + NADP+|NADP|Nicotinamideadenine dinucleotide phosphate|beta-Nicotinamideadenine dinucleotide phosphate|TPN|Triphosphopyridinenucleotide| + Maculosin

33700. R13414
   NADPH + Oxygen + H+ + N-Butyryl-L-homoserine lactone <=> H2O + NADP+|NADP|Nicotinamideadenine dinucleotide phosphate|beta-Nicotinamideadenine dinucleotide phosphate|TPN|Triphosphopyridinenucleotide| + N-(3-(S)-Hydroxybutyryl)homoserine lactone

33701. R13415
   NADPH + Oxygen + H+ + Gibberellin A53 aldehyde <=> H2O + NADP+|NADP|Nicotinamideadenine dinucleotide phosphate|beta-Nicotinamideadenine dinucleotide phosphate|TPN|Triphosphopyridinenucleotide| + Gibberellin A53

33702. R14168
   NADPH + Oxygen + H+ + Gibberellin A12 <=> H2O + NADP+|NADP|Nicotinamideadenine dinucleotide phosphate|beta-Nicotinamideadenine dinucleotide phosphate|TPN|Triphosphopyridinenucleotide| + Gibberellin A53

33703. R20033
   Oxygen + 2 H+ + Gibberellin A12 <=> H2O + Gibberellin A53

33704. R13417
   NADPH + Oxygen + H+ + dTDP-3-amino-3,4,6-trideoxy-D-glucose <=> H2O + NADP+|NADP|Nicotinamideadenine dinucleotide phosphate|beta-Nicotinamideadenine dinucleotide phosphate|TPN|Triphosphopyridinenucleotide| + dTDP-3-amino-3,6-dideoxy-D-glucose

33705. R13418
   NADPH + Oxygen + H+ + dTDP-D-desosamine <=> H2O + NADP+|NADP|Nicotinamideadenine dinucleotide phosphate|beta-Nicotinamideadenine dinucleotide phosphate|TPN|Triphosphopyridinenucleotide| + dTDP-D-mycaminose

33706. R13419
   NADPH + Oxygen + H+ + dTDP-L-megosamine <=> H2O + NADP+|NADP|Nicotinamideadenine dinucleotide phosphate|beta-Nicotinamideadenine dinucleotide phosphate|TPN|Triphosphopyridinenucleotide| + dTDP-D-mycaminose

33707. R13423
   NADPH + Oxygen + H+ + (+)-2,7-Dideoxypancratistatin <=> H2O + NADP+|NADP|Nicotinamideadenine dinucleotide phosphate|beta-Nicotinamideadenine dinucleotide phosphate|TPN|Triphosphopyridinenucleotide| + 7-Deoxypancratistatin

33708. R20076
   Oxygen + 2 H+ + (+)-2,7-Dideoxypancratistatin <=> H2O + 7-Deoxypancratistatin

33709. R132488
   7-Deoxypancratistatin <=> H2O + Lycoricidine

33710. R13427
   NADPH + Oxygen + H+ + dTDP-beta-L-daunosamine <=> H2O + NADP+|NADP|Nicotinamideadenine dinucleotide phosphate|beta-Nicotinamideadenine dinucleotide phosphate|TPN|Triphosphopyridinenucleotide| + dTDP-3-amino-3,6-dideoxy-D-glucose

33711. R13461
   NADPH + Oxygen + H+ + Deoxyanisatin <=> H2O + NADP+|NADP|Nicotinamideadenine dinucleotide phosphate|beta-Nicotinamideadenine dinucleotide phosphate|TPN|Triphosphopyridinenucleotide| + Anisatin

33712. R13463
   NADPH + Oxygen + H+ + Luteoliflavan <=> H2O + NADP+|NADP|Nicotinamideadenine dinucleotide phosphate|beta-Nicotinamideadenine dinucleotide phosphate|TPN|Triphosphopyridinenucleotide| + Luteoforol

33713. R13467
   NADPH + Oxygen + H+ + Apiforol <=> H2O + NADP+|NADP|Nicotinamideadenine dinucleotide phosphate|beta-Nicotinamideadenine dinucleotide phosphate|TPN|Triphosphopyridinenucleotide| + Luteoforol

33714. R20068
   Oxygen + 2 H+ + Luteoliflavan <=> H2O + Luteoforol

33715. R21823
   NADH|DPNH|Reducednicotinamide adenine dinucleotide| + H+ + Luteoforol <=> H2O + NAD+|NAD|Nicotinamideadenine dinucleotide|DPN|Diphosphopyridinenucleotide|Nadide| + Luteoliflavan

33716. R17489
   NADH|DPNH|Reducednicotinamide adenine dinucleotide| + Oxygen + H+ + 8(S)-HETE <=> H2O + NAD+|NAD|Nicotinamideadenine dinucleotide|DPN|Diphosphopyridinenucleotide|Nadide| + (5Z,9E,14Z)-(8xi,11R,12S)-11,12-Epoxy-8-hydroxyicosa-5,9,14-trienoic acid

33717. R17490
   NADH|DPNH|Reducednicotinamide adenine dinucleotide| + Oxygen + H+ + 11(R)-HETE <=> H2O + NAD+|NAD|Nicotinamideadenine dinucleotide|DPN|Diphosphopyridinenucleotide|Nadide| + 11H-14,15-EETA

33718. R17325
   NADPH + Oxygen + H+ + 11(R)-HETE <=> H2O + NADP+|NADP|Nicotinamideadenine dinucleotide phosphate|beta-Nicotinamideadenine dinucleotide phosphate|TPN|Triphosphopyridinenucleotide| + 11H-14,15-EETA

33719. R13468
   NADPH + Oxygen + H+ + Isoformononetin <=> H2O + NADP+|NADP|Nicotinamideadenine dinucleotide phosphate|beta-Nicotinamideadenine dinucleotide phosphate|TPN|Triphosphopyridinenucleotide| + Prunetin

33720. R13471
   NADPH + Oxygen + H+ + Anemone purple anthocyanin 1 <=> H2O + NADP+|NADP|Nicotinamideadenine dinucleotide phosphate|beta-Nicotinamideadenine dinucleotide phosphate|TPN|Triphosphopyridinenucleotide| + Anemone blue anthocyanin 3

33721. R13473
   NADPH + Oxygen + H+ + Peonidin 3-O-glucoside <=> H2O + NADP+|NADP|Nicotinamideadenine dinucleotide phosphate|beta-Nicotinamideadenine dinucleotide phosphate|TPN|Triphosphopyridinenucleotide| + Petunidin 3-O-glucoside

33722. R13519
   NADPH + Oxygen + H+ + Cascaroside D <=> H2O + NADP+|NADP|Nicotinamideadenine dinucleotide phosphate|beta-Nicotinamideadenine dinucleotide phosphate|TPN|Triphosphopyridinenucleotide| + Cascaroside A

33723. R13541
   NADPH + Oxygen + H+ + Glycolithocholate <=> H2O + NADP+|NADP|Nicotinamideadenine dinucleotide phosphate|beta-Nicotinamideadenine dinucleotide phosphate|TPN|Triphosphopyridinenucleotide| + Glycochenodeoxycholate

33724. R19795
   Oxygen + 2 H+ + Glycochenodeoxycholate <=> H2O + Glycocholate

33725. R19809
   Oxygen + 2 H+ + Glycodeoxycholate <=> H2O + Glycocholate

33726. R134280
   ATP + Glycine + Cholic acid <=> Diphosphate + AMP + Glycocholate

33727. R134482
   ATP + Glycine + Cholic acid <=> ADP + Orthophosphate + Glycocholate

33728. R20134
   Oxygen + 2 H+ + Glycolithocholate <=> H2O + Glycochenodeoxycholate

33729. R113956
   3'-Phosphoadenylyl sulfate|3'-Phosphoadenosine5'-phosphosulfate|3'-Phospho-5'-adenylylsulfate|PAPS| + Glycochenodeoxycholate <=> Adenosine 3',5'-bisphosphate + Glycochenodeoxycholate 7-sulfate

33730. R113966
   AMP + Glycochenodeoxycholate 7-sulfate <=> Adenylyl sulfate + Glycochenodeoxycholate

33731. R66112
   DNA + 2'-Phosphoadenylylsulfate <=> Adenylyl sulfate + 5'-Phospho-DNA

33732. R64399
   UDP + 5'-Phosphooligonucleotide <=> UTP + 5'-Phospho-DNA

33733. R64510
   UDP + 5'-Phospho-DNA <=> DNA + UTP

33734. R45334
   Glucosylated DNA + di-trans,poly-cis-Undecaprenyl diphosphate <=> DNA + alpha-D-Galactosyl-diphosphoundecaprenol

33735. R44269
   Isomaltose + di-trans,poly-cis-Undecaprenyl diphosphate <=> D-Glucose + alpha-D-Galactosyl-diphosphoundecaprenol

33736. R28498
   D-Glucose + Phenethyl caffeate <=> Phenylethyl alcohol + 1-Caffeoyl-beta-D-glucose

33737. R28790
   L-Serine + Phenethyl acetate <=> O-Acetyl-L-serine + Phenylethyl alcohol

33738. R29268
   Choline + Phenethyl acetate <=> Acetylcholine + Phenylethyl alcohol

33739. R29269
   Choline + Butyl acetate <=> Acetylcholine + 1-Butanol

33740. R29271
   Choline + Paramethasone acetate <=> Acetylcholine + Paramethasone

33741. R29282
   Choline + (Z)-3-Hexen-1-ol acetate <=> Acetylcholine + 3-Hexenol

33742. R40507
   Acetylcholine + Tricalcium phosphate <=> Orthophosphate + Choline + Acetyl phosphate

33743. R62482
   ATP + Choline phosphate <=> Choline + Adenosine tetraphosphate

33744. R62763
   NADPH + Choline <=> NADH|DPNH|Reducednicotinamide adenine dinucleotide| + Choline phosphate

33745. R17493
   NADH|DPNH|Reducednicotinamide adenine dinucleotide| + Oxygen + H+ + Benzo[a]pyrene-7,8-diol <=> H2O + NAD+|NAD|Nicotinamideadenine dinucleotide|DPN|Diphosphopyridinenucleotide|Nadide| + Benzo[a]pyrene-7,8-dihydrodiol-9,10-oxide

33746. R132809
   Benzo[a]pyrene-7,8-dihydrodiol-9,10-oxide <=> Hydrogen peroxide|H2O2|Oxydol| + Benzo[a]pyrene-9,10-oxide

33747. R10352
   Hydrogen peroxide|H2O2|Oxydol| + 1-Deoxy-D-xylulose 5-phosphate <=> 2 H2O + (4S)-4-Hydroxy-5-phosphonooxypentane-2,3-dione

33748. R40584
   Pyruvate + S-Methyl-3-phospho-1-thio-D-glycerate <=> CO2 + Methanethiol + (4S)-4-Hydroxy-5-phosphonooxypentane-2,3-dione

33749. R41059
   S-Acetyldihydrolipoamide + 2-Oxo-3-hydroxy-4-phosphobutanoate <=> CO2 + Dihydrolipoamide + (4S)-4-Hydroxy-5-phosphonooxypentane-2,3-dione

33750. R41176
   S-Acetylthioethanolamine + 2-Oxo-3-hydroxy-4-phosphobutanoate <=> CO2 + Cysteamine + (4S)-4-Hydroxy-5-phosphonooxypentane-2,3-dione

33751. R36524
   Cysteamine + Acetyleugenol <=> S-Acetylthioethanolamine + Eugenol

33752. R36525
   Cysteamine + 9alpha-Fluoro-6alpha-methylprednisolone 21-acetate <=> S-Acetylthioethanolamine + 9alpha-Fluoro-11beta,17alpha,21-trihydroxy-6alpha-methylpregna-1,4-diene-3,20-dione

33753. R33886
   Cortisol + 9alpha-Fluoro-6alpha-methylprednisolone 21-acetate <=> Cortisol 21-acetate + 9alpha-Fluoro-11beta,17alpha,21-trihydroxy-6alpha-methylpregna-1,4-diene-3,20-dione

33754. R34036
   Cortisone + 9alpha-Fluoro-6alpha-methylprednisolone 21-acetate <=> Cortisone acetate + 9alpha-Fluoro-11beta,17alpha,21-trihydroxy-6alpha-methylpregna-1,4-diene-3,20-dione

33755. R34178
   Salicylate + 9alpha-Fluoro-6alpha-methylprednisolone 21-acetate <=> Aspirin + 9alpha-Fluoro-11beta,17alpha,21-trihydroxy-6alpha-methylpregna-1,4-diene-3,20-dione

33756. R34382
   Cyclohexanol + 9alpha-Fluoro-6alpha-methylprednisolone 21-acetate <=> Cyclohexyl acetate + 9alpha-Fluoro-11beta,17alpha,21-trihydroxy-6alpha-methylpregna-1,4-diene-3,20-dione

33757. R31213
   N-Acetylneuraminate + Cyclohexyl acetate <=> Cyclohexanol + N-Acetyl-9-O-acetylneuraminate

33758. R31060
   N-Acetylneuraminate + Medroxyprogesterone acetate <=> N-Acetyl-9-O-acetylneuraminate + Medroxyprogesterone

33759. R31063
   N-Acetylneuraminate + Megestrol acetate <=> N-Acetyl-9-O-acetylneuraminate + Megestrol

33760. R31066
   N-Acetylneuraminate + Norethindrone acetate <=> N-Acetyl-9-O-acetylneuraminate + Norethindrone

33761. R31069
   N-Acetylneuraminate + Cortisone acetate <=> Cortisone + N-Acetyl-9-O-acetylneuraminate

33762. R31072
   N-Acetylneuraminate + Dexamethasone acetate anhydrous <=> N-Acetyl-9-O-acetylneuraminate + Betamethasone

33763. R31075
   N-Acetylneuraminate + Prednisolone acetate <=> N-Acetyl-9-O-acetylneuraminate + Prednisolone

33764. R31078
   N-Acetylneuraminate + Fludrocortisone acetate <=> N-Acetyl-9-O-acetylneuraminate + Fludrocortisone

33765. R31081
   N-Acetylneuraminate + Acetylcaranine <=> N-Acetyl-9-O-acetylneuraminate + Caranine

33766. R31084
   N-Acetylneuraminate + Lupeol acetate <=> N-Acetyl-9-O-acetylneuraminate + Lupeol

33767. R31087
   N-Acetylneuraminate + Acetylbrowniine <=> N-Acetyl-9-O-acetylneuraminate + Browniine

33768. R31090
   N-Acetylneuraminate + Nudicauline <=> N-Acetyl-9-O-acetylneuraminate + 14-Deacetylnudicauline

33769. R31093
   N-Acetylneuraminate + Ovatine <=> N-Acetyl-9-O-acetylneuraminate + Veatchine

33770. R31096
   N-Acetylneuraminate + Tricornine <=> N-Acetyl-9-O-acetylneuraminate + Lycoctonine

33771. R31099
   N-Acetylneuraminate + Polysialic acid acetylated at O-9 <=> N-Acetyl-9-O-acetylneuraminate + alpha-2,8-Linked polymer of sialic acid

33772. R31102
   N-Acetylneuraminate + Cucurbitacin B <=> N-Acetyl-9-O-acetylneuraminate + Cucurbitacin D

33773. R31105
   N-Acetylneuraminate + Cucurbitacin E <=> N-Acetyl-9-O-acetylneuraminate + Cucurbitacin I

33774. R31108
   N-Acetylneuraminate + Cucurbitacin Q <=> N-Acetyl-9-O-acetylneuraminate + Cucurbitacin F

33775. R31111
   N-Acetylneuraminate + Asclepin <=> N-Acetyl-9-O-acetylneuraminate + Calactin

33776. R31117
   N-Acetylneuraminate + Rhodojaponin IV <=> N-Acetyl-9-O-acetylneuraminate + Grayanotoxin I

33777. R31120
   N-Acetylneuraminate + Angustibalin <=> N-Acetyl-9-O-acetylneuraminate + Helenalin

33778. R31123
   N-Acetylneuraminate + Arnicolide A <=> N-Acetyl-9-O-acetylneuraminate + Plenolin

33779. R31126
   N-Acetylneuraminate + Rutamarin <=> N-Acetyl-9-O-acetylneuraminate + Heliettin

33780. R31129
   N-Acetylneuraminate + Eupachlorin acetate <=> N-Acetyl-9-O-acetylneuraminate + Eupachlorin

33781. R31132
   N-Acetylneuraminate + Euparotin acetate <=> N-Acetyl-9-O-acetylneuraminate + Euparotin

33782. R31135
   N-Acetylneuraminate + Gaillardin <=> N-Acetyl-9-O-acetylneuraminate + Pleniradin

33783. R31138
   N-Acetylneuraminate + Tulipinolide <=> N-Acetyl-9-O-acetylneuraminate + Eupatolide

33784. R31141
   N-Acetylneuraminate + Cinnamodial <=> N-Acetyl-9-O-acetylneuraminate + Mukaadial

33785. R31156
   N-Acetylneuraminate + (-)-Menthyl acetate <=> (-)-Menthol + N-Acetyl-9-O-acetylneuraminate

33786. R31159
   N-Acetylneuraminate + Thymyl acetate <=> N-Acetyl-9-O-acetylneuraminate + Thymol

33787. R31174
   N-Acetylneuraminate + Echitovenine <=> N-Acetyl-9-O-acetylneuraminate + Minovincinine

33788. R31177
   N-Acetylneuraminate + 17-O-Acetylnorajmaline <=> N-Acetyl-9-O-acetylneuraminate + Norajmaline

33789. R31180
   N-Acetylneuraminate + Taxa-4(20),11(12)-dien-5alpha-yl acetate <=> N-Acetyl-9-O-acetylneuraminate + Taxa-4(20),11(12)-dien-5alpha-ol

33790. R31183
   N-Acetylneuraminate + Baccatin III <=> N-Acetyl-9-O-acetylneuraminate + 10-Deacetylbaccatin III

33791. R31186
   N-Acetylneuraminate + Megalomicin B <=> N-Acetyl-9-O-acetylneuraminate + Megalomicin A

33792. R31189
   N-Acetylneuraminate + Megalomicin C1 <=> N-Acetyl-9-O-acetylneuraminate + Megalomicin B

33793. R31198
   N-Acetylneuraminate + 3-O-Acetylhamayne <=> N-Acetyl-9-O-acetylneuraminate + Hamayne

33794. R31201
   N-Acetylneuraminate + 1-O-Acetyllycorine <=> N-Acetyl-9-O-acetylneuraminate + Lycorine

33795. R31204
   N-Acetylneuraminate + 2-O-Acetylpseudolycorine <=> N-Acetyl-9-O-acetylneuraminate + Pseudolycorine

33796. R31207
   N-Acetylneuraminate + Polyvinyl acetate <=> Polyvinyl alcohol + N-Acetyl-9-O-acetylneuraminate

33797. R31210
   N-Acetylneuraminate + Isoamyl acetate <=> N-Acetyl-9-O-acetylneuraminate + 3-Methylbutanol

33798. R31216
   N-Acetylneuraminate + Citronellyl acetate <=> N-Acetyl-9-O-acetylneuraminate + beta-Citronellol

33799. R31222
   N-Acetylneuraminate + alpha-Terpinyl acetate <=> N-Acetyl-9-O-acetylneuraminate + (R)-(+)-alpha-Terpineol

33800. R31231
   N-Acetylneuraminate + Phenethyl acetate <=> N-Acetyl-9-O-acetylneuraminate + Phenylethyl alcohol

33801. R31234
   N-Acetylneuraminate + Butyl acetate <=> N-Acetyl-9-O-acetylneuraminate + 1-Butanol

33802. R31240
   N-Acetylneuraminate + Paramethasone acetate <=> N-Acetyl-9-O-acetylneuraminate + Paramethasone

33803. R31252
   N-Acetylneuraminate + Acetoxolone <=> Glycyrrhetinate + N-Acetyl-9-O-acetylneuraminate

33804. R29873
   Phenol + Acetoxolone <=> Phenyl acetate + Glycyrrhetinate

33805. R30531
   Orthophosphate + Acetoxolone <=> Acetyl phosphate + Glycyrrhetinate

33806. R30762
   L-Homoserine + Acetoxolone <=> O-Acetyl-L-homoserine + Glycyrrhetinate

33807. R31251
   N-Acetylneuraminate + Acetoxolone <=> Glycyrrhetinate + N-Acetyl-4-O-acetylneuraminate

33808. R31737
   L-Carnitine + Acetoxolone <=> Glycyrrhetinate + O-Acetylcarnitine

33809. R32138
   (-)-Menthol + Acetoxolone <=> Glycyrrhetinate + (-)-Menthyl acetate

33810. R32482
   Ethanol + Acetoxolone <=> Ethyl acetate + Glycyrrhetinate

33811. R32926
   Testosterone + Acetoxolone <=> Glycyrrhetinate + Testosterone acetate

33812. R33440
   Coniferyl alcohol + Acetoxolone <=> Glycyrrhetinate + Coniferyl acetate

33813. R33272
   Coniferyl alcohol + 2,2-Dimethyl-3-(4-methoxyphenyl)-4-ethyl-2H-1-benzopyran-7-ol acetate <=> 2,2-Dimethyl-3-(4-methoxyphenyl)-4-ethyl-2H-1-benzopyran-7-ol + Coniferyl acetate

33814. R33459
   beta-D-Galactoside + 2,2-Dimethyl-3-(4-methoxyphenyl)-4-ethyl-2H-1-benzopyran-7-ol acetate <=> 6-Acetyl-beta-D-galactoside + 2,2-Dimethyl-3-(4-methoxyphenyl)-4-ethyl-2H-1-benzopyran-7-ol

33815. R33894
   Cortisol + 2,2-Dimethyl-3-(4-methoxyphenyl)-4-ethyl-2H-1-benzopyran-7-ol acetate <=> Cortisol 21-acetate + 2,2-Dimethyl-3-(4-methoxyphenyl)-4-ethyl-2H-1-benzopyran-7-ol

33816. R34043
   Cortisone + 2,2-Dimethyl-3-(4-methoxyphenyl)-4-ethyl-2H-1-benzopyran-7-ol acetate <=> Cortisone acetate + 2,2-Dimethyl-3-(4-methoxyphenyl)-4-ethyl-2H-1-benzopyran-7-ol

33817. R34185
   Salicylate + 2,2-Dimethyl-3-(4-methoxyphenyl)-4-ethyl-2H-1-benzopyran-7-ol acetate <=> Aspirin + 2,2-Dimethyl-3-(4-methoxyphenyl)-4-ethyl-2H-1-benzopyran-7-ol

33818. R34389
   Cyclohexanol + 2,2-Dimethyl-3-(4-methoxyphenyl)-4-ethyl-2H-1-benzopyran-7-ol acetate <=> Cyclohexyl acetate + 2,2-Dimethyl-3-(4-methoxyphenyl)-4-ethyl-2H-1-benzopyran-7-ol

33819. R31724
   L-Carnitine + Cyclohexyl acetate <=> Cyclohexanol + O-Acetylcarnitine

33820. R31716
   L-Carnitine + 3-O-Acetylhamayne <=> O-Acetylcarnitine + Hamayne

33821. R31717
   L-Carnitine + 1-O-Acetyllycorine <=> O-Acetylcarnitine + Lycorine

33822. R31718
   L-Carnitine + 2-O-Acetylpseudolycorine <=> O-Acetylcarnitine + Pseudolycorine

33823. R31719
   L-Carnitine + Polyvinyl acetate <=> Polyvinyl alcohol + O-Acetylcarnitine

33824. R31723
   L-Carnitine + Isoamyl acetate <=> O-Acetylcarnitine + 3-Methylbutanol

33825. R31725
   L-Carnitine + Citronellyl acetate <=> O-Acetylcarnitine + beta-Citronellol

33826. R31727
   L-Carnitine + alpha-Terpinyl acetate <=> O-Acetylcarnitine + (R)-(+)-alpha-Terpineol

33827. R31730
   L-Carnitine + Phenethyl acetate <=> O-Acetylcarnitine + Phenylethyl alcohol

33828. R31731
   L-Carnitine + Butyl acetate <=> O-Acetylcarnitine + 1-Butanol

33829. R31733
   L-Carnitine + Paramethasone acetate <=> O-Acetylcarnitine + Paramethasone

33830. R31748
   L-Carnitine + (Z)-3-Hexen-1-ol acetate <=> O-Acetylcarnitine + 3-Hexenol

33831. R40516
   O-Acetylcarnitine + Tricalcium phosphate <=> Orthophosphate + Acetyl phosphate + L-Carnitine

33832. R30514
   Acetyl phosphate + Cortisone <=> Orthophosphate + Cortisone acetate

33833. R28735
   L-Serine + Cortisone acetate <=> Cortisone + O-Acetyl-L-serine

33834. R13593
   NADPH + Oxygen + H+ + 21-Deoxycortisone <=> H2O + NADP+|NADP|Nicotinamideadenine dinucleotide phosphate|beta-Nicotinamideadenine dinucleotide phosphate|TPN|Triphosphopyridinenucleotide| + Cortisone

33835. R13542
   NADPH + Oxygen + H+ + Glycolithocholate <=> H2O + NADP+|NADP|Nicotinamideadenine dinucleotide phosphate|beta-Nicotinamideadenine dinucleotide phosphate|TPN|Triphosphopyridinenucleotide| + Glycodeoxycholate

33836. R20135
   Oxygen + 2 H+ + Glycolithocholate <=> H2O + Glycodeoxycholate

33837. R130147
   H2O + Glycodeoxycholate <=> Glycine + Deoxycholic acid

33838. R20587
   Oxygen + 2 H+ + Deoxycholic acid <=> H2O + Bitocholate

33839. R22096
   NADH|DPNH|Reducednicotinamide adenine dinucleotide| + H+ + Bitocholate <=> H2O + NAD+|NAD|Nicotinamideadenine dinucleotide|DPN|Diphosphopyridinenucleotide|Nadide| + Deoxycholic acid

33840. R17496
   NADH|DPNH|Reducednicotinamide adenine dinucleotide| + Oxygen + H+ + 24(S),25-Epoxycholesterol <=> H2O + NAD+|NAD|Nicotinamideadenine dinucleotide|DPN|Diphosphopyridinenucleotide|Nadide| + 5,6-24(S),25-Diepoxycholesterol

33841. R17330
   NADPH + Oxygen + H+ + 24(S),25-Epoxycholesterol <=> H2O + NADP+|NADP|Nicotinamideadenine dinucleotide phosphate|beta-Nicotinamideadenine dinucleotide phosphate|TPN|Triphosphopyridinenucleotide| + 5,6-24(S),25-Diepoxycholesterol

33842. R13566
   NADPH + Oxygen + H+ + 3-Deoxyestradiol <=> H2O + NADP+|NADP|Nicotinamideadenine dinucleotide phosphate|beta-Nicotinamideadenine dinucleotide phosphate|TPN|Triphosphopyridinenucleotide| + Estradiol-17beta

33843. R13629
   NADPH + Oxygen + H+ + 3-Deoxyestrone <=> H2O + NADP+|NADP|Nicotinamideadenine dinucleotide phosphate|beta-Nicotinamideadenine dinucleotide phosphate|TPN|Triphosphopyridinenucleotide| + Estrone

33844. R17621
   NADPH + Oxygen + H+ + Estrone <=> H2O + NADP+|NADP|Nicotinamideadenine dinucleotide phosphate|beta-Nicotinamideadenine dinucleotide phosphate|TPN|Triphosphopyridinenucleotide| + Estrololactone

33845. R13661
   NADPH + Oxygen + H+ + S 1033 <=> H2O + NADP+|NADP|Nicotinamideadenine dinucleotide phosphate|beta-Nicotinamideadenine dinucleotide phosphate|TPN|Triphosphopyridinenucleotide| + Prostaglandin F2alpha

33846. R17618
   NADPH + Oxygen + H+ + Prostaglandin F2alpha <=> H2O + NADP+|NADP|Nicotinamideadenine dinucleotide phosphate|beta-Nicotinamideadenine dinucleotide phosphate|TPN|Triphosphopyridinenucleotide| + Thromboxane B2

33847. R13662
   NADPH + Oxygen + H+ + D-Fucosamine <=> H2O + NADP+|NADP|Nicotinamideadenine dinucleotide phosphate|beta-Nicotinamideadenine dinucleotide phosphate|TPN|Triphosphopyridinenucleotide| + D-Glucosamine

33848. R21850
   NADH|DPNH|Reducednicotinamide adenine dinucleotide| + H+ + D-Glucosamine <=> H2O + NAD+|NAD|Nicotinamideadenine dinucleotide|DPN|Diphosphopyridinenucleotide|Nadide| + D-Fucosamine

33849. R41968
   Acetyl-[acyl-carrier protein] + D-Fucosamine <=> Thiol + N-Acetyl-D-fucosamine

33850. R42052
   D-Fucosamine + [Dihydrolipoyllysine-residue acetyltransferase] S-acetyldihydrolipoyllysine <=> Dihydrolipoylprotein + N-Acetyl-D-fucosamine

33851. R64394
   UDP + UDP-2-acetamido-2,6-dideoxy-beta-L-talose <=> P1,P4-Bis(5'-uridyl) tetraphosphate + N-Acetyl-D-fucosamine

33852. R127527
   H2O + UDP-2-acetamido-2,6-dideoxy-beta-L-talose <=> UDP + N-Acetyl-D-fucosamine

33853. R129636
   H2O + N-Acetyl-D-fucosamine <=> Acetate + D-Fucosamine

33854. R134087
   ATP + Acetate + D-Fucosamine <=> Diphosphate + AMP + N-Acetyl-D-fucosamine

33855. R134549
   ATP + Acetate + D-Fucosamine <=> ADP + Orthophosphate + N-Acetyl-D-fucosamine

33856. R40639
   Acetate + [Dihydrolipoyllysine-residue succinyltransferase] S-glutaryldihydrolipoyllysine <=> CO2 + 5-Oxohexanoic acid + Dihydrolipoylprotein

33857. R41011
   Glutarate + [Dihydrolipoyllysine-residue acetyltransferase] S-acetyldihydrolipoyllysine <=> CO2 + 5-Oxohexanoic acid + Dihydrolipoylprotein

33858. R41012
   Glutarate + S-Acetyldihydrolipoamide <=> CO2 + Dihydrolipoamide + 5-Oxohexanoic acid

33859. R41013
   Glutarate + S-Acetylthioethanolamine <=> CO2 + Cysteamine + 5-Oxohexanoic acid

33860. R36526
   Cysteamine + 9alpha-Fluoro-11beta,17alpha,21-trihydroxypregna-1,4-diene-3,20-dione 21-acetate <=> S-Acetylthioethanolamine + 9-Fluoroprednisolone

33861. R34547
   Cephalosporin C + 9-Fluoroprednisolone <=> Deacetylcephalosporin C + 9alpha-Fluoro-11beta,17alpha,21-trihydroxypregna-1,4-diene-3,20-dione 21-acetate

33862. R34677
   Chloramphenicol + 9alpha-Fluoro-11beta,17alpha,21-trihydroxypregna-1,4-diene-3,20-dione 21-acetate <=> Chloramphenicol 3-acetate + 9-Fluoroprednisolone

33863. R34821
   Estradiol-17beta + 9alpha-Fluoro-11beta,17alpha,21-trihydroxypregna-1,4-diene-3,20-dione 21-acetate <=> 9-Fluoroprednisolone + beta-Estradiol 17-acetate

33864. R34991
   Polyvinyl alcohol + 9alpha-Fluoro-11beta,17alpha,21-trihydroxypregna-1,4-diene-3,20-dione 21-acetate <=> Polyvinyl acetate + 9-Fluoroprednisolone

33865. R29858
   Phenol + Polyvinyl acetate <=> Phenyl acetate + Polyvinyl alcohol

33866. R29798
   Phenol + Polysialic acid acetylated at O-7 <=> Phenyl acetate + alpha-2,8-Linked polymer of sialic acid

33867. R28716
   L-Serine + Polysialic acid acetylated at O-7 <=> O-Acetyl-L-serine + alpha-2,8-Linked polymer of sialic acid

33868. R28745
   L-Serine + Polysialic acid acetylated at O-9 <=> O-Acetyl-L-serine + alpha-2,8-Linked polymer of sialic acid

33869. R29822
   Phenol + Polysialic acid acetylated at O-9 <=> Phenyl acetate + alpha-2,8-Linked polymer of sialic acid

33870. R30540
   Acetyl phosphate + alpha-2,8-Linked polymer of sialic acid <=> Orthophosphate + Polysialic acid acetylated at O-7

33871. R30684
   L-Homoserine + Polysialic acid acetylated at O-7 <=> O-Acetyl-L-homoserine + alpha-2,8-Linked polymer of sialic acid

33872. R30541
   Acetyl phosphate + alpha-2,8-Linked polymer of sialic acid <=> Orthophosphate + Polysialic acid acetylated at O-9

33873. R30709
   L-Homoserine + Polysialic acid acetylated at O-9 <=> O-Acetyl-L-homoserine + alpha-2,8-Linked polymer of sialic acid